Model Exported from COBRA Toolbox (emilpaulitz/PCM): Thiamine metabolism
Organism: an organism or community that the file does not name
21 reactions and 5 genes.

reaction | equation | compartment | EC | gene rule | PMID
2-Formamido-5-phospo-ribosyl acetamide cyclo-ligase | Adenosine 5-triphosphate + 5-phosphoribosyl-N-formyl glycineamidine + 2.39292 prot_G00717 → Adenosine 5-diphosphate + Orthophosphate + H+, proton + 5-Aminoimidazole ribonucleotide | chloroplast | 6.3.3.1 | ATN13_3G50580 | -
thiamin diphosphate phosphohydrolase (reversible) | Orthophosphate + H+, proton + Thiamin monophosphate + 0.447201 prot_standard → H2O, water + ThPP, Thiamine pyrophosphate | chloroplast | 3.6.1.15 | - | -
thiamin diphosphate phosphohydrolase | H2O, water + ThPP, Thiamine pyrophosphate + 0.447201 prot_standard → Orthophosphate + H+, proton + Thiamin monophosphate | chloroplast | 3.6.1.15 | - | -
2-methyl-4-amino-5-hydroxymethylpyrimidine-diphosphate:4-methyl-5-(2-phosphoethyl)-thiazole 2-methyl-4-aminopyridine-5-methenyltransferase | H+, proton + 4-Methyl-5-(2-phosphooxyethyl)thiazole + 4-Amino-5-hydroxymethyl-2-methylpyrimidine diphosphate + 3.98039 prot_Q5M731 → Diphosphate, Pyrophosphate + Thiamin monophosphate | chloroplast | 2.5.1.3 | At1g22940 | -
2-methyl-4-amino-5-hydroxymethylpyrimidine-diphosphate:2-(2-carboxy-4-methylthiazol-5-yl)ethyl phosphate 2-methyl-4-aminopyrimidine-5-methenyltransferase (reversible) | Diphosphate, Pyrophosphate + H+, proton + Thiamin monophosphate + CO2, carbon dioxide + 3.98039 prot_Q5M731 → 4-Amino-5-hydroxymethyl-2-methylpyrimidine diphosphate + 2-(2-Carboxy-4-methylthiazol-5-yl)ethyl phosphate | chloroplast | 2.5.1.3 | At1g22940 | -
2-methyl-4-amino-5-hydroxymethylpyrimidine-diphosphate:2-(2-carboxy-4-methylthiazol-5-yl)ethyl phosphate 2-methyl-4-aminopyrimidine-5-methenyltransferase | 4-Amino-5-hydroxymethyl-2-methylpyrimidine diphosphate + 2-(2-Carboxy-4-methylthiazol-5-yl)ethyl phosphate + 3.98039 prot_Q5M731 → Diphosphate, Pyrophosphate + H+, proton + Thiamin monophosphate + CO2, carbon dioxide | chloroplast | 2.5.1.3 | At1g22940 | -
ATP:4-amino-5-hydroxymethyl-2-methylpyrimidine 5-phosphotransferase | Adenosine 5-triphosphate + H+, proton + 4-Amino-5-hydroxymethyl-2-methylpyrimidine + 344.525 prot_Q5M731 → Adenosine 5-diphosphate + 4-Amino-2-methyl-5-(phosphooxymethyl)pyrimidine | chloroplast | 2.7.1.49 | At1g22940 | -
5-amino-1-(5-phospho-D-ribosyl)imidazole formate-lyase (decarboxylating, 4-amino-2-methyl-5-phosphomethylpyrimidine-forming) (reversible) | Formate + L-Methionine + H+, proton + CO + 4-Amino-2-methyl-5-(phosphooxymethyl)pyrimidine + 5'-Deoxyadenosine + 0.991049 prot_O82392 → 5-Aminoimidazole ribonucleotide + S-Adenosylmethionine | chloroplast | 4.1.99.17 | At2g29630 | -
5-amino-1-(5-phospho-D-ribosyl)imidazole formate-lyase (decarboxylating, 4-amino-2-methyl-5-phosphomethylpyrimidine-forming) | 5-Aminoimidazole ribonucleotide + S-Adenosylmethionine + 1.45132 prot_O82392 → Formate + L-Methionine + H+, proton + CO + 4-Amino-2-methyl-5-(phosphooxymethyl)pyrimidine + 5'-Deoxyadenosine | chloroplast | 4.1.99.17 | At2g29630 | -
NAD+:glycine ADP-D-ribosyltransferase (dehydroalanine-producing) | Glycine + H+, proton + [Protein]-L-cysteine + Nicotinamide adenine dinucleotide + 1.22095 prot_Q38814 → 3 H2O, water + Nicotinamide + ADP-5-ethyl-4-methylthiazole-2-carboxylate + [Protein]-dehydroalanine | chloroplast | 2.4.2.60 | At5g54770 | -
thiamin hydrolase | H2O, water + Thiamine + 0.447201 prot_standard → H+, proton + 4-Amino-5-hydroxymethyl-2-methylpyrimidine + 5-(2-Hydroxyethyl)-4-methylthiazole | chloroplast | 3.5.99.2 | - | -
(reversible) | Adenosine 5-monophosphate + 2 H+, proton + 2-(2-Carboxy-4-methylthiazol-5-yl)ethyl phosphate + 0.730471 prot_Q38814 → H2O, water + ADP-5-ethyl-4-methylthiazole-2-carboxylate | chloroplast | - | At5g54770 | -
thiamin monophosphate phosphohydrolase | H2O, water + Thiamin monophosphate + 0.447201 prot_standard → Orthophosphate + Thiamine | chloroplast | 3.1.3.1, 3.1.3.100, 3.1.3.2 | - | -
ATP:thiamine diphosphotransferase | Adenosine 5-triphosphate + Thiamine + 0.447201 prot_standard → Adenosine 5-monophosphate + ThPP, Thiamine pyrophosphate + H+, proton | chloroplast | 2.7.6.2 | - | -
unknown reaction; added to make thiamine phostphate biosynthesis possible | H+, proton + [Protein]-dehydroalanine + Hydrosulfide + 0.447201 prot_standard → [Protein]-L-cysteine | chloroplast | - | - | -
R10711 | H2O, water + ADP-5-ethyl-4-methylthiazole-2-carboxylate + 1.21148 prot_Q38814 → Adenosine 5-monophosphate + 2 H+, proton + 2-(2-Carboxy-4-methylthiazol-5-yl)ethyl phosphate | chloroplast | - | At5g54770 | -
ATP:4-methyl-5-(2-hydroxyethyl)thiazole 2-phosphotransferase | Adenosine 5-triphosphate + 5-(2-Hydroxyethyl)-4-methylthiazole + 0.447201 prot_standard → Adenosine 5-diphosphate + H+, proton + 4-Methyl-5-(2-phosphooxyethyl)thiazole | chloroplast | 2.7.1.50 | - | -
ATP:4-amino-2-methyl-5-phosphomethylpyrimidine phosphotransferase | Adenosine 5-triphosphate + 4-Amino-2-methyl-5-(phosphooxymethyl)pyrimidine + 0.447201 prot_standard → Adenosine 5-diphosphate + 2 H+, proton + 4-Amino-5-hydroxymethyl-2-methylpyrimidine diphosphate | chloroplast | 2.7.4.7 | - | -
ATP:thiamin-phosphate phosphotransferase | Adenosine 5-triphosphate + Thiamin monophosphate + 0.447201 prot_standard → Adenosine 5-diphosphate + ThPP, Thiamine pyrophosphate | chloroplast | 2.7.4.16 | - | -
L-cysteine:[enzyme]-cysteine sulfurtransferase | Cysteine + [Enzyme]-cysteine + 0.779852 prot_G00085 → L-Alanine + [Enzyme]-S-sulfanylcysteine | chloroplast | 2.8.1.7 | ATN13_1G17410 | -
L-cysteine:[enzyme]-cysteine sulfurtransferase (reversible) | L-Alanine + [Enzyme]-S-sulfanylcysteine + 0.779852 prot_G00085 → Cysteine + [Enzyme]-cysteine | chloroplast | 2.8.1.7 | ATN13_1G17410 | -